One subsystem of SRR9274793.asm1 (Gibbons-Lab/2021_microbiome_course_data), a genome-scale metabolic model of an organism or community that the file does not name: 7 reactions and 12 genes.
The model file names no subsystems; reactions are grouped by the subsystem or pathway that their identifiers have in BiGG, VMH, KEGG or MetaCyc, so a group may be only a fragment of its pathway.

- N-Acetyl-D-glucosamine 1-phosphate + H+ + UTP <-> Diphosphate + UDP-N-acetyl-D-galactosamine in the cytosol. UDP N acetylglucosamine diphosphorylase (EC 2.7.7.23), encoded by k141_164_16. MetaNetX MNXR105047.
- ATP + L-Glutamate + Ammonium -> ADP + L-Glutamine + H+ + Phosphate in the cytosol. Glutamine synthetase (EC 6.3.1.2), encoded by k141_177_28 or k141_60_11. Rhea 16169, 16170; KEGG R00253; MetaNetX MNXR100024.
- L-Glutamine + H2O -> L-Glutamate + Ammonium in the cytosol. Glutaminase (EC 1.4.1.13, 1.4.7.1, 3.5.1.2, 3.5.1.38, 4.3.3.6, 6.3.4.2, 6.3.5.2, 6.3.5.4, 6.3.5.5), encoded by k141_104_26 or k141_104_27 or k141_114_19 or k141_206_6 or k141_36_3. Rhea 15889, 15890; KEGG R00256; MetaNetX MNXR100030.
- L-Glutamate + H2O + NAD+ <-> 2-Oxoglutarate + H+ + NADH + Ammonium in the cytosol. Glutamate dehydrogenase  NAD (EC 1.4.1.2, 1.4.1.3, 1.4.1.4), encoded by k141_26_72. Rhea 15133, 15134; KEGG R00243; MetaNetX MNXR100085.
- L-Glutamate + H2O + NADP+ <-> 2-Oxoglutarate + H+ + NADPH + Ammonium in the cytosol. Glutamate dehydrogenase (NADP) (EC 1.4.1.13, 1.4.1.3, 1.4.1.4), encoded by k141_26_72 or (k141_114_18 and k141_121_7). Rhea 11612, 11613; KEGG R00248; MetaNetX MNXR100086.
- 2-Oxoglutarate + L-Glutamine + H+ + NADH -> 2 L-Glutamate + NAD+ in the cytosol. Glutamate synthase  NADH2 (EC 1.4.1.14), encoded by k141_114_18 or k141_114_19 or k141_24_5 or (k141_114_18 and k141_114_19). Rhea 13753, 13754; KEGG R00093; MetaNetX MNXR100289.
- 2-Oxoglutarate + L-Glutamine + H+ + NADPH -> 2 L-Glutamate + NADP+ in the cytosol. Glutamate synthase (NADPH) (EC 1.4.1.13), encoded by k141_114_18 or k141_114_19 or k141_24_5 or (k141_114_18 and k141_114_19) or (k141_114_18 and k141_121_7). Rhea 15501, 15502; KEGG R00114; MetaNetX MNXR100291.

Subsystem: Glutamate metabolism